Biosynthesis of nucleotide sugars - Affinundibacterium cyanobacteriorum
KEGG pathway ucy01250
Organism: Affinundibacterium cyanobacteriorum (Prokaryotes > Bacteria > Betaproteobacteria > Affinundibacterium)
Genes are placed on KEGG's reference pathway by orthology. The organism may not use every step.
Only part of this genome's gene assignments is listed here.
Class: Pathway map

UDP-MurNAc biosynthesis, Fru-6P => UDP-MurNAc (module M00995, complete in this genome)
1. D-Fructose 6-phosphate => D-Glucosamine 6-phosphate. Reaction R00768.
2. D-Glucosamine 6-phosphate => alpha-D-Glucosamine 1-phosphate. alpha-D-Glucosamine 1-phosphate <=> D-Glucosamine 6-phosphate (R02060, EC 5.4.2.10). Catalysed by phosphoglucosamine mutase: glmM (RF679_10225).
3. alpha-D-Glucosamine 1-phosphate => N-Acetyl-alpha-D-glucosamine 1-phosphate. Acetyl-CoA + alpha-D-Glucosamine 1-phosphate <=> CoA + N-Acetyl-alpha-D-glucosamine 1-phosphate (R05332, EC 2.3.1.157). Catalysed by bifunctional UDP-N-acetylglucosamine pyrophosphorylase / glucosamine-1-phosphate N-acetyltransferase: glmU (RF679_03235).
4. N-Acetyl-alpha-D-glucosamine 1-phosphate => UDP-N-acetyl-alpha-D-glucosamine. UTP + N-Acetyl-alpha-D-glucosamine 1-phosphate <=> Diphosphate + UDP-N-acetyl-alpha-D-glucosamine (R00416, EC 2.7.7.23). Catalysed by bifunctional UDP-N-acetylglucosamine pyrophosphorylase / glucosamine-1-phosphate N-acetyltransferase: glmU.
5. UDP-N-acetyl-alpha-D-glucosamine => UDP-N-acetyl-3-(1-carboxyvinyl)-D-glucosamine. Phosphoenolpyruvate + UDP-N-acetyl-alpha-D-glucosamine <=> UDP-N-acetyl-3-(1-carboxyvinyl)-D-glucosamine + Orthophosphate (R00660, EC 2.5.1.7). Catalysed by UDP-N-acetylglucosamine 1-carboxyvinyltransferase: murA (RF679_16715).
6. UDP-N-acetyl-3-(1-carboxyvinyl)-D-glucosamine => UDP-N-acetylmuramate. UDP-N-acetylmuramate + NAD+ <=> UDP-N-acetyl-3-(1-carboxyvinyl)-D-glucosamine + NADH + H+ (R03191, EC 1.3.1.98). Catalysed by UDP-N-acetylmuramate dehydrogenase: murB (RF679_08805). Alternatively: UDP-N-acetylmuramate + NADP+ <=> UDP-N-acetyl-3-(1-carboxyvinyl)-D-glucosamine + NADPH + H+ (R03192, EC 1.3.1.98). Catalysed by UDP-N-acetylmuramate dehydrogenase: murB.

dTDP-L-Rha biosynthesis, Glc-1P => dTDP-L-Rha (module M00793, complete in this genome)
1. D-Glucose 1-phosphate => dTDP-glucose. dTTP + D-Glucose 1-phosphate <=> Diphosphate + dTDP-glucose (R02328, EC 2.7.7.24). Catalysed by glucose-1-phosphate thymidylyltransferase: rfbA (RF679_11380).
2. dTDP-glucose => dTDP-4-oxo-6-deoxy-D-glucose. dTDP-glucose <=> dTDP-4-oxo-6-deoxy-D-glucose + H2O (R06513, EC 4.2.1.46). Catalysed by dTDP-glucose 4,6-dehydratase: rfbB (RF679_11375).
3. dTDP-4-oxo-6-deoxy-D-glucose <=> dTDP-4-dehydro-beta-L-rhamnose (R06514, EC 5.1.3.13). Catalysed by dTDP-4-dehydrorhamnose 3,5-epimerase: rfbC (RF679_11385).
4. dTDP-4-dehydro-beta-L-rhamnose => dTDP-L-rhamnose. dTDP-L-rhamnose + NADP+ <=> dTDP-4-dehydro-beta-L-rhamnose + NADPH + H+ (R02777, EC 1.1.1.133). Catalysed by dTDP-4-dehydrorhamnose reductase: rfbD (RF679_11390).

CMP-KDO biosynthesis, ribulose-5P => CMP-KDO (module M00063, complete in this genome)
1. D-Ribulose 5-phosphate => D-Arabinose 5-phosphate. Reaction R01530.
2. D-Arabinose 5-phosphate => 3-Deoxy-D-manno-octulosonate 8-phosphate. 3-Deoxy-D-manno-octulosonate 8-phosphate + Orthophosphate <=> Phosphoenolpyruvate + D-Arabinose 5-phosphate + H2O (R03254, EC 2.5.1.55). Catalysed by 2-dehydro-3-deoxyphosphooctonate aldolase (KDO 8-P synthase): kdsA (RF679_11465).
3. 3-Deoxy-D-manno-octulosonate 8-phosphate => 3-Deoxy-D-manno-octulosonate. Reaction R03350.
4. 3-Deoxy-D-manno-octulosonate => CMP-3-deoxy-D-manno-octulosonate. CTP + 3-Deoxy-D-manno-octulosonate <=> Diphosphate + CMP-3-deoxy-D-manno-octulosonate (R03351, EC 2.7.7.38). Catalysed by 3-deoxy-manno-octulosonate cytidylyltransferase (CMP-KDO synthetase): kdsB (RF679_12930).

UDP-Glc biosynthesis, Glc => UDP-Glc (module M00549, complete in this genome)
1. alpha-D-Glucose => alpha-D-Glucose 6-phosphate. ATP + alpha-D-Glucose <=> ADP + alpha-D-Glucose 6-phosphate (R01786, EC 2.7.1.2). Catalysed by glucokinase: RF679_13885.
2. alpha-D-Glucose 6-phosphate => D-Glucose 1-phosphate. Reaction R00959.
3. D-Glucose 1-phosphate => UDP-glucose. UTP + D-Glucose 1-phosphate <=> Diphosphate + UDP-glucose (R00289, EC 2.7.7.9). Catalysed by UTP--glucose-1-phosphate uridylyltransferase: galU (RF679_09150).

ADP-LDmanHep biosynthesis, sedoheptulose-7P => ADP-LDmanHep (module M00064, partly present)
1. Sedoheptulose 7-phosphate => D-glycero-beta-D-manno-Heptose 7-phosphate. Reaction R05645.
2. D-glycero-beta-D-manno-Heptose 7-phosphate => D-glycero-beta-D-manno-Heptose 1,7-bisphosphate. ATP + D-glycero-beta-D-manno-Heptose 7-phosphate <=> ADP + D-glycero-beta-D-manno-Heptose 1,7-bisphosphate (R05646, EC 2.7.1.167). Catalysed by D-glycero-beta-D-manno-heptose-7-phosphate kinase: rfaE1 (RF679_12055).
3. D-glycero-beta-D-manno-Heptose 1,7-bisphosphate => D-glycero-beta-D-manno-Heptose 1-phosphate. D-glycero-beta-D-manno-Heptose 1,7-bisphosphate + H2O <=> D-glycero-beta-D-manno-Heptose 1-phosphate + Orthophosphate (R05647, EC 3.1.3.82). Catalysed by D-glycero-D-manno-heptose 1,7-bisphosphate phosphatase: gmhB (RF679_15555).
4. D-glycero-beta-D-manno-Heptose 1-phosphate => ADP-D-glycero-beta-D-manno-heptose. ATP + D-glycero-beta-D-manno-Heptose 1-phosphate <=> Diphosphate + ADP-D-glycero-beta-D-manno-heptose (R05644, EC 2.7.7.70). Catalysed by D-glycero-beta-D-manno-heptose 1-phosphate adenylyltransferase: rfaE2 (RF679_17290).
5. ADP-D-glycero-beta-D-manno-heptose => ADP-L-glycero-beta-D-manno-heptose. Reaction R05176.

CDP-Abe biosynthesis, Glc-1P => CDP-Abe (module M01030, partly present)
1. D-Glucose 1-phosphate => CDP-glucose. CTP + D-Glucose 1-phosphate <=> Diphosphate + CDP-glucose (R00956, EC 2.7.7.33). Catalysed by glucose-1-phosphate cytidylyltransferase: rfbF (RF679_08080).
2. CDP-glucose => CDP-4-dehydro-6-deoxy-D-glucose. CDP-glucose <=> CDP-4-dehydro-6-deoxy-D-glucose + H2O (R02426, EC 4.2.1.45). Catalysed by CDP-glucose 4,6-dehydratase: rfbG (RF679_08085).
3. CDP-4-dehydro-6-deoxy-D-glucose => CDP-4-dehydro-3,6-dideoxy-D-glucose. Reaction R03391 or R03392.
4. CDP-4-dehydro-3,6-dideoxy-D-glucose => CDP-abequose. Reaction R08711.

Further reactions
- GDP-mannose => GDP-4-dehydro-6-deoxy-D-mannose. GDP-mannose <=> GDP-4-dehydro-6-deoxy-D-mannose + H2O (R00888, EC 4.2.1.47). Catalysed by GDPmannose 4,6-dehydratase: gmd (RF679_02010).
- D-glycero-alpha-D-manno-Heptose 1,7-bisphosphate => D-glycero-alpha-D-manno-Heptose 1-phosphate. D-glycero-alpha-D-manno-Heptose 1,7-bisphosphate + H2O <=> D-glycero-alpha-D-manno-Heptose 1-phosphate + Orthophosphate (R09771, EC 3.1.3.83). Catalysed by D-glycero-D-manno-heptose 1,7-bisphosphate phosphatase: gmhB.
- UDP-glucose => UDP-glucuronate. UDP-glucose + H2O + 2 NAD+ <=> UDP-glucuronate + 2 NADH + 2 H+ (R00286, EC 1.1.1.22). Catalysed by UDPglucose 6-dehydrogenase: RF679_12060.
- alpha-D-Glucose 6-phosphate <=> D-Fructose 6-phosphate (R13199, EC 5.3.1.9). Catalysed by glucose-6-phosphate isomerase: pgi (RF679_06710), pgi (RF679_15785).
- D-Fructose => D-Fructose 6-phosphate. ATP + D-Fructose <=> ADP + D-Fructose 6-phosphate (R00760, EC 2.7.1.4). Catalysed by fructokinase: RF679_14005.

Modules complete in this genome
- CMP-KDO biosynthesis, ribulose-5P => CMP-KDO (M00063)
- UDP-Glc biosynthesis, Glc => UDP-Glc (M00549)
- dTDP-L-Rha biosynthesis, Glc-1P => dTDP-L-Rha (M00793)
- UDP-GlcNAc biosynthesis, prokaryotes, Fru-6P => UDP-GlcNAc (M00909)
- UDP-MurNAc biosynthesis, Fru-6P => UDP-MurNAc (M00995)
- GDP-6-deoxy-Tal biosynthesis, GDP-Man => GDP-6-deoxy-Tal (M01019)
